One subsystem of 1234380.3 (emmamglass/Bacterial_Pathogens_GENRE_Database), a genome-scale metabolic model of Cutibacterium acnes C1: 48 reactions and 62 genes.
The model file names no subsystems; reactions are grouped by the subsystem or pathway that their identifiers have in BiGG, VMH, KEGG or MetaCyc, so a group may be only a fragment of its pathway.
Identifiers like stsi:A4E84_09375 are KEGG genes, often of other species, which seem to stand in for this genome's matching genes.

- Co2+ + Sirohydrochlorin ⇌ Cobalt-precorrin 2 + 2 H+ in the cytosol. Anaerobic Cobalt Chelatase (EC 4.99.1.3), encoded by stsi:A4E84_09375 or lgo:JCM16774_2166 or kal:KALB_1452 or pacc:PAC1_02145.
- S-Adenosyl-L-methionine + Cobalt-precorrin 2 ⇌ Cobalt-factor III + S-Adenosyl-homocysteine + H+ in the cytosol. S-adenosyl-L-methionine:cobalt-factor-II C20-methyltransferase (EC 2.1.1.151), encoded by pak:HMPREF0675_3453.
- Cobalt-precorrin 5B + S-Adenosyl-L-methionine ⇌ Cobalt-precorrin 6 + S-Adenosyl-homocysteine + H+ in the cytosol. S-Adenosyl-L-Methionine:Cobalt-Precorrin-5B (C1)-Methyltransferase (EC 2.1.1.195), encoded by fpa:FPR_29210 or fpr:FP2_02770 or pth:PTH_0951.
- UroporphyrinogenIII + 2 S-Adenosyl-L-methionine ⇌ Precorrin 2 + 2 S-Adenosyl-homocysteine + H+ in the cytosol. Uroporphyrinogen Methyltransferase (EC 2.1.1.107), encoded by pak:HMPREF0675_3473 or fll:EI427_04130 or pacc:PAC1_01665.
- Precorrin 4 + S-Adenosyl-L-methionine ⇌ Precorrin 5 + S-Adenosyl-homocysteine + H+ in the cytosol. S-adenosyl-L-methionine:precorrin-4 C11 methyltransferase (EC 2.1.1.133), encoded by pac:PPA0421.
- Cobalt-precorrin 4 + S-Adenosyl-L-methionine ⇌ Cobalt-precorrin 5 + S-Adenosyl-homocysteine in the cytosol. Precorrin-4 C11-Methyltransferase (EC 2.1.1.133), encoded by pac:PPA0421.
- Precorrin 3B + S-Adenosyl-L-methionine ⇌ Precorrin 4 + S-Adenosyl-homocysteine + 2 H+ in the cytosol. S-Adenosyl-L-methionine:precorrin-3B C17-methyltransferase (EC 2.1.1.131), encoded by pav:TIA2EST22_02080.
- Cobalt-precorrin 3 + S-Adenosyl-L-methionine ⇌ Cobalt-precorrin 4 + S-Adenosyl-homocysteine + H+ in the cytosol. precorrin-3B C17-methyltransferase (EC 2.1.1.131), encoded by pav:TIA2EST22_02080.
- H2O + S-Adenosyl-L-methionine + Precorrin 5 ⇌ S-Adenosyl-homocysteine + Acetate + 2 H+ + Precorrin 6A in the cytosol. Precorrin 5 <=> Precorrin 6X (EC 2.1.1.152), encoded by pak:HMPREF0675_4977.
- Precorrin 6B + 2 S-Adenosyl-L-methionine ⇌ Precorrin 8 + CO2 + 2 S-Adenosyl-homocysteine + 2 H+ in the cytosol. S-Adenosyl-L-Methionine:1-Precorrin-6Y C5,15-Methyltransferase (C-12-Decarboxylating) (EC 2.1.1.132), encoded by pacc:PAC1_02215.
- S-Adenosyl-L-methionine + Precorrin 2 ⇌ Precorrin 3A + S-Adenosyl-homocysteine + H+ in the cytosol. S-Adenosyl-L-methionine:precorrin-4 C20-methyltransferase (EC 2.1.1.130), encoded by pak:HMPREF0675_3453.
- Precorrin 8 + 3 H+ ⇌ Hydrogenobyrinate in the cytosol. Precorrin 8X 11,12-methylmutase (EC 5.4.1.2, 5.4.99.61), encoded by pak:HMPREF0675_3464.
- Hydrogenobyrinate + 2 H2O + 2 ATP + 2 L-Glutamine ⇌ 2 ADP + 2 Phosphate + 2 L-Glutamate + 2 H+ + Hydrogenobyrinate diamide in the cytosol. rxn06887 (EC 6.3.5.9), encoded by pacc:PAC1_02225.
- Adenosyl cobyrinate diamide + 4 H2O + 4 ATP + 4 L-Glutamine ⇌ Adenosylcobyric acid + 4 ADP + 4 Phosphate + 4 L-Glutamate + 4 H+ in the cytosol. adenosylcobyric acid synthase (glutamine-hydrolysing) (EC 6.3.5.10), encoded by pac:PPA0419 or sal:Sala_2756.
- ATP + L-Glutamate + tRNA-Glu ⇌ PPi + AMP + H+ + L-Glutamyl-tRNA-Glu in the cytosol. Glutamate--Trna Ligase (EC 6.1.1.17, 6.1.1.24), encoded by pacc:PAC1_07265 or pac:PPA1869.
- L-Glutamyl-tRNA-Glu + NADPH + H+ ⇌ tRNA-Glu + NADP + L-Glutamate1-semialdehyde in the cytosol. L-Glutamate-Semialdehyde: Nadp+ Oxidoreductase(L-Glutamyl-Trna(Glu)-Forming) (EC 1.2.1.70), encoded by pacc:PAC1_01590.
- L-Glutamate1-semialdehyde ⇌ 5-Aminolevulinate in the cytosol. (S)-4-Amino-5-oxopentanoate 4,5-aminomutase (EC 5.4.3.8), encoded by ckp:ckrop_1905 or pacc:PAC1_01560.
- 2 5-Aminolevulinate → Porphobilinogen + 2 H2O + H+ in the cytosol. 5-Aminolevulinate hydro-lyase(adding 5-aminolevulinate and (EC 4.2.1.24), encoded by pac:PPA0302.
- H2O + 4 Porphobilinogen → 4 NH3 + Hydroxymethylbilane in the cytosol. (4-[2-carboxyethyl]-3-[carboxymethyl]pyrrol-2-yl)methyltransferase (hydrolysing) (EC 2.5.1.61, 4.3.1.8), encoded by pacc:PAC1_01575.
- Hydroxymethylbilane ⇌ H2O + UroporphyrinogenIII in the cytosol. Hydroxymethylbilane hydro-lyase(cyclizing) (EC 4.2.1.75), encoded by pacc:PAC1_01665 or pacc:PAC1_01570.
- 4 H+ + UroporphyrinogenIII → 4 CO2 + CoproporphyrinogenIII in the cytosol. Uroporphyrinogen Iii Decarboxylase (EC 4.1.1.37), encoded by pacc:PAC1_01585.
- CoproporphyrinogenIII + 2 S-Adenosyl-L-methionine ⇌ ProtoporphyrinogenIX + 2 CO2 + 2 L-Methionine + 2 5'-Deoxyadenosine in the cytosol. Coproporphyrinogen-Iii:S-Adenosyl-L-Methionine Oxidoreductase(Decarboxylating) (EC 1.3.98.3, 1.3.99.22), encoded by dca:Desca_1885.
- 3 O2 + 2 ProtoporphyrinogenIX ⇌ 6 H2O + 2 Protoporphyrin in the cytosol. Protoporphyrinogen Oxidase (Ppox) (EC 1.3.3.4), encoded by pac:PPA0305 or pax:TIA2EST36_10160 or masz:C9I28_14880.
- Mg + Protoporphyrin + H2O + ATP ⇌ Mg-protoporphyrin IX + ADP + Phosphate + 3 H+ in the cytosol. Magnesium-protoporphyrin IX chelatase (EC 6.6.1.1), encoded by pac:PPA0100 or mka:MK0192 or pacc:PAC1_04240 or pax:TIA2EST36_03950 or mass:CR152_27465 or pak:HMPREF0675_3104.
- Fe2+ + Protoporphyrin ⇌ Heme + 2 H+ in the cytosol. FCLT (EC 4.99.1.1), encoded by pac:PPA0308.
- Farnesyldiphosphate + H2O + Heme ⇌ PPi + H+ + hemeO in the cytosol. Heme O Biosynthesis (EC 2.5.1.-), encoded by pach:PAGK_0620.
- hemeO ⇌ hemeA in the cytosol. rxn05121, encoded by pak:HMPREF0675_4626 or pak:HMPREF0675_3716.
- CoproporphyrinogenIII + 3 A ⇌ Coproporphyrin III + 3 AH2 in the cytosol. rxn11593, encoded by pac:PPA0305 or pax:TIA2EST36_10160 or masz:C9I28_14880.
- Bilirubin-bisglucuronoside + 2 H2O + 3 AH2 ⇌ D-Urobilinogen + 2 beta-D-Glucuronic acid + 3 A in the cytosol. Bilirubin beta-diglucuronide glucuronosohydrolase (EC 1.-.-.-), encoded by pac:PPA2333.
- 13(1)-Oxo-Mg-protoporphyrin IX 13-monomethyl ester + A ⇌ Divinylprotochlorophyllide + AH2 in the cytosol. rxn11667, encoded by cai:Caci_3422 or cyj:Cyan7822_3999 or mrm:A7982_05183.
- 13(1)-Hydroxy-Mg-protoporphyrin IX 13-monomethyl ester + A ⇌ 13(1)-Oxo-Mg-protoporphyrin IX 13-monomethyl ester + AH2 in the cytosol. rxn11666, encoded by cai:Caci_3422 or cyj:Cyan7822_3999 or mrm:A7982_05183.
- Mg-Protoporphyrin IX 13-monomethyl ester + H2O + A ⇌ 13(1)-Hydroxy-Mg-protoporphyrin IX 13-monomethyl ester + AH2 in the cytosol. rxn11665, encoded by cai:Caci_3422 or cyj:Cyan7822_3999 or mrm:A7982_05183.
- Cobyrinate + 2 H2O + 2 ATP + 2 L-Glutamine ⇌ 2 ADP + 2 Phosphate + 2 L-Glutamate + 2 H+ + Cob(II)yrinate diamide in the cytosol. Cobyrinate:L-Glutamine Amido-Ligase (Adp-Forming) (EC 6.3.5.11), encoded by pacc:PAC1_02225.
- Hydrogenobyrinate diamide + H2O + ATP + Co2+ ⇌ Cob(II)yrinate diamide + ADP + Phosphate + 5 H+ in the cytosol. Hydrogenobyrinic-Acid-A,C-Diamide:Cobalt Cobalt-Ligase (Adp-Forming) (EC 6.6.1.2), encoded by pacc:PAC1_00525 or pra:PALO_10095 or pac:PPA0791 or pav:TIA2EST22_03995.
- (R)-1-Aminopropan-2-yl phosphate + Adenosylcobyric acid + ATP ⇌ Adenosyl cobinamide phosphate + ADP + Phosphate + H+ in the cytosol. Adenosylcobinamide-Phosphate Synthase (EC 6.3.1.10), encoded by pak:HMPREF0675_3451.
- 1-Aminopropan-2-ol + ATP + Adenosylcobyric acid ⇌ Adenosyl cobinamide + ADP + Phosphate + H+ in the cytosol. adenosylcobyric acid:(R)-1-aminopropan-2-ol ligase (ADP-forming) (EC 6.3.1.10), encoded by pak:HMPREF0675_3451.
- Cobinamide + ATP ⇌ Triphosphate + Adenosyl cobinamide in the cytosol. ATP:cobinamide Cobeta-adenosyltransferase (EC 2.5.1.17), encoded by pac:PPA1236 or pac:PPA0437.
- Cob(I)yrinate diamide + ATP ⇌ Adenosyl cobyrinate diamide + Triphosphate in the cytosol. ATP:cob(I)yrinic acid-a,c-diamide Cobeta-adenosyltransferase (EC 2.5.1.17), encoded by pac:PPA1236 or pac:PPA0437.
- Cbl + ATP ⇌ Calomide + Triphosphate in the cytosol. Atp:Cob(I)Alamin Co-Beta-Adenosyltransferase (EC 2.5.1.17), encoded by pac:PPA1236 or pac:PPA0437.
- Adenosylcobinamide-GDP + alpha-Ribazole ⇌ H+ + GMP + Calomide in the cytosol. Cobs (EC 2.7.8.26), encoded by pak:HMPREF0675_3476.
- Precorrin 6B + NADP ⇌ Precorrin 6A + NADPH + H+ in the cytosol. precorrin-6Y:NADP+ oxidoreductase (EC 1.3.1.54), encoded by pacc:PAC1_02235.
- H2O + Cobalt-precorrin 5 ⇌ H+ + Acetaldehyde + Cobalt-precorrin 5B in the cytosol. Cobalt-Precorrin5A Hydrolase (EC 3.7.1.12), encoded by pav:TIA2EST22_02080.
- NADPH + 2 H+ + Cobalt-precorrin 6 ⇌ Cobalt-precorrin 6B + NADP in the cytosol. precorrin-6A reductase (EC 1.3.1.54), encoded by pacc:PAC1_02235.
- Nicotinate ribonucleotide + Dimethylbenzimidazole ⇌ Niacin + H+ + alpha-Ribazole 5'-phosphate in the cytosol. CobT (EC 2.4.2.21), encoded by bpl:BURPS1106A_1037 or pak:HMPREF0675_3475 or pac:PPA0953 or bpsa:BBU_1201.
- alpha-Ribazole 5'-phosphate + H2O → alpha-Ribazole + Phosphate in the cytosol. alpha-ribazole 5-phosphate phosphatase (EC 3.1.3.73), encoded by tsm:ASU32_15100 or mhas:MHAS_01469.
- O2 + 4 H+ + 4 Fe2+ ⇌ 4 fe3 + 2 H2O in the cytosol. Ferroxidase, Iron Ii:Oxygen Oxidoreductase (EC 1.16.3.1), encoded by noo:FE634_09205.
- Cobalt-precorrin 8 ⇌ H+ + Cobyrinate in the cytosol. precorrin-8X methylmutase (EC 5.4.1.2, 5.4.99.60), encoded by pak:HMPREF0675_3464.
- UroporphyrinogenI + 4 H+ → CoproporphyrinogenI + 4 CO2 in the cytosol. RXN-10642 (EC 4.1.1.37), encoded by pacc:PAC1_01585.

Genes: tsm:ASU32_15100, mhas:MHAS_01469, stsi:A4E84_09375, lgo:JCM16774_2166, kal:KALB_1452, pacc:PAC1_02145, bpl:BURPS1106A_1037, pak:HMPREF0675_3475, pac:PPA0953, bpsa:BBU_1201, ckp:ckrop_1905, pacc:PAC1_01560, pak:HMPREF0675_3451, pacc:PAC1_00525, pra:PALO_10095, pac:PPA0791, pav:TIA2EST22_03995, fpa:FPR_29210, fpr:FP2_02770, pth:PTH_0951, pac:PPA2333, pak:HMPREF0675_4626, pak:HMPREF0675_3716, pac:PPA0100, mka:MK0192, pacc:PAC1_04240, pax:TIA2EST36_03950, mass:CR152_27465, pak:HMPREF0675_3104, pac:PPA0308, cai:Caci_3422, cyj:Cyan7822_3999, mrm:A7982_05183, pac:PPA0419, sal:Sala_2756, noo:FE634_09205, pacc:PAC1_01590, pach:PAGK_0620, pacc:PAC1_07265, pac:PPA1869, pak:HMPREF0675_3473, fll:EI427_04130, pacc:PAC1_01665, pacc:PAC1_02225, pac:PPA0421, pac:PPA1236, pac:PPA0437, pav:TIA2EST22_02080, pacc:PAC1_02235, pak:HMPREF0675_3464, dca:Desca_1885, pacc:PAC1_01570, pac:PPA0305, pax:TIA2EST36_10160, masz:C9I28_14880, pac:PPA0302, pak:HMPREF0675_4977, pak:HMPREF0675_3476, pacc:PAC1_01575, pacc:PAC1_02215, pak:HMPREF0675_3453, pacc:PAC1_01585

Subsystem: Porphyrin and chlorophyll metabolism